AGORA2 Escherichia coli KTE221: Transport, periplasmatic (part 1 of 6)
Organism: Escherichia coli KTE221
1160 reactions.

1. 1,5-Diaminopentane diffusion extracellular to periplasm
   1,5-Diaminopentane [extracellular space] ⇌ 1,5-Diaminopentane [periplasm]

2. Lysine/Cadaverine antiporter, periplasmatic
   1,5-Diaminopentane [cytosol] + proton [periplasm] + L-lysine [periplasm] ⇌ 1,5-Diaminopentane [periplasm] + proton [cytosol] + L-lysine [cytosol]

3. L-lysine reversible transport via proton symport, periplasmatic
   proton [periplasm] + L-lysine [periplasm] ⇌ proton [cytosol] + L-lysine [cytosol]

4. L-lysine transport out via proton antiport (cytoplasm to extracellular), periplasmatic
   proton [periplasm] + L-lysine [cytosol] → proton [cytosol] + L-lysine [periplasm]

5. L-lysine diffusion extracellular to periplasm
   L-lysine [extracellular space] ⇌ L-lysine [periplasm]

6. 1,5-Diaminopentane (cadaverine) export, periplasmatic
   1,5-Diaminopentane [cytosol] → 1,5-Diaminopentane [periplasm]

7. 1-hydroxy S-ibuprofen-glucuronide diffusion extracellular to periplasm
   1-hydroxy S-ibuprofen-glucuronide [extracellular space] ⇌ 1-hydroxy S-ibuprofen-glucuronide [periplasm]

8. Glucuronate transport in via proton symport (in),1-hydroxy S-ibuprofen-glucuronide, periplasmatic
   1-hydroxy S-ibuprofen-glucuronide [periplasm] + proton [periplasm] → 1-hydroxy S-ibuprofen-glucuronide [cytosol] + proton [cytosol]

9. beta-glucuronidase reaction product export,1-hydroxy S-ibuprofen, periplasmatic
   1-hydroxy S-ibuprofen [cytosol] → 1-hydroxy S-ibuprofen [periplasm]

10. 1-hydroxy S-ibuprofen diffusion extracellular to periplasm
   1-hydroxy S-ibuprofen [extracellular space] ⇌ 1-hydroxy S-ibuprofen [periplasm]

11. 1-OH-midazolam-glucuronide diffusion extracellular to periplasm
   1-OH-midazolam-glucuronide [extracellular space] ⇌ 1-OH-midazolam-glucuronide [periplasm]

12. Glucuronate transport in via proton symport 1-OH-midazolam-glucuronide, periplasmatic
   1-OH-midazolam-glucuronide [periplasm] + proton [periplasm] → 1-OH-midazolam-glucuronide [cytosol] + proton [cytosol]

13. beta-glucuronidase reaction product export 1-OH-midazolam, periplasmatic
   1-OH-midazolam [cytosol] → 1-OH-midazolam [periplasm]

14. 1-OH-midazolam diffusion extracellular to periplasm
   1-OH-midazolam [extracellular space] ⇌ 1-OH-midazolam [periplasm]

15. 2-Dehydro-3-deoxy-D-gluconate diffusion extracellular to periplasm
   2-Dehydro-3-deoxy-D-gluconate [extracellular space] ⇌ 2-Dehydro-3-deoxy-D-gluconate [periplasm]

16. 2-dehydro-3-deoxy-D-gluconate transport via proton symport, reversible, periplasmatic
   2-Dehydro-3-deoxy-D-gluconate [periplasm] + proton [periplasm] ⇌ 2-Dehydro-3-deoxy-D-gluconate [cytosol] + proton [cytosol]

17. 2-Demethylmenaquinone 8 diffusion extracellular to periplasm
   2-Demethylmenaquinone 8 [extracellular space] ⇌ 2-Demethylmenaquinone 8 [periplasm]

18. 2-Demethylmenaquinone 8 uptake via ABC transporter, periplasmatic
   2-Demethylmenaquinone 8 [periplasm] + ATP [cytosol] + Water [cytosol] → 2-Demethylmenaquinone 8 [cytosol] + ADP [cytosol] + proton [cytosol] + hydrogenphosphate [cytosol]

19. 2-hydroxy-atorvastatin-acyl-glucuronide diffusion extracellular to periplasm
   2-hydroxy-atorvastatin-acyl-glucuronide [extracellular space] ⇌ 2-hydroxy-atorvastatin-acyl-glucuronide [periplasm]

20. Glucuronate transport in via proton symport 2-hydroxy-atorvastatin-acyl-glucuronide, periplasmatic
   2-hydroxy-atorvastatin-acyl-glucuronide [periplasm] + proton [periplasm] → 2-hydroxy-atorvastatin-acyl-glucuronide [cytosol] + proton [cytosol]

21. beta-glucuronidase reaction product export 2-hydroxy-atorvastatin-acid / ortho-hydroxy-atorvastatin acid, periplasmatic
   2-hydroxy-atorvastatin-acid / ortho-hydroxy-atorvastatin acid [cytosol] → 2-hydroxy-atorvastatin-acid / ortho-hydroxy-atorvastatin acid [periplasm]

22. 2-hydroxy-atorvastatin-acid / ortho-hydroxy-atorvastatin acid diffusion extracellular to periplasm
   2-hydroxy-atorvastatin-acid / ortho-hydroxy-atorvastatin acid [extracellular space] ⇌ 2-hydroxy-atorvastatin-acid / ortho-hydroxy-atorvastatin acid [periplasm]

23. 2-hydroxy-atorvastatin-lactone-glucuronide diffusion extracellular to periplasm
   2-hydroxy-atorvastatin-lactone-glucuronide [extracellular space] ⇌ 2-hydroxy-atorvastatin-lactone-glucuronide [periplasm]

24. Glucuronate transport in via proton symport 2-hydroxy-atorvastatin-lactone-glucuronide, periplasmatic
   2-hydroxy-atorvastatin-lactone-glucuronide [periplasm] + proton [periplasm] → 2-hydroxy-atorvastatin-lactone-glucuronide [cytosol] + proton [cytosol]

25. beta-glucuronidase reaction product export 2-hydroxy-atorvastatin-lactone / ortho-hydroxy-atorvastatin lactone, periplasmatic
   2-hydroxy-atorvastatin-lactone / ortho-hydroxy-atorvastatin lactone [cytosol] → 2-hydroxy-atorvastatin-lactone / ortho-hydroxy-atorvastatin lactone [periplasm]

26. 2-hydroxy-atorvastatin-lactone / ortho-hydroxy-atorvastatin lactone diffusion extracellular to periplasm
   2-hydroxy-atorvastatin-lactone / ortho-hydroxy-atorvastatin lactone [extracellular space] ⇌ 2-hydroxy-atorvastatin-lactone / ortho-hydroxy-atorvastatin lactone [periplasm]

27. 2-hydroxy S-ibuprofen-glucuronide diffusion extracellular to periplasm
   2-hydroxy S-ibuprofen-glucuronide [extracellular space] ⇌ 2-hydroxy S-ibuprofen-glucuronide [periplasm]

28. Glucuronate transport in via proton symport (in),2-hydroxy S-ibuprofen-glucuronide, periplasmatic
   2-hydroxy S-ibuprofen-glucuronide [periplasm] + proton [periplasm] → 2-hydroxy S-ibuprofen-glucuronide [cytosol] + proton [cytosol]

29. beta-glucuronidase reaction product export,2-hydroxy-S-ibuprofen, periplasmatic
   2-hydroxy-S-ibuprofen [cytosol] → 2-hydroxy-S-ibuprofen [periplasm]

30. 2-hydroxy-S-ibuprofen diffusion extracellular to periplasm
   2-hydroxy-S-ibuprofen [extracellular space] ⇌ 2-hydroxy-S-ibuprofen [periplasm]

31. 2-Oxobutanoate diffusion extracellular to periplasm
   2-Oxobutanoate [extracellular space] ⇌ 2-Oxobutanoate [periplasm]

32. 2-Oxobutanoate transport via proton symport, reversible, periplasmatic
   2-Oxobutanoate [periplasm] + proton [periplasm] ⇌ 2-Oxobutanoate [cytosol] + proton [cytosol]

33. 2-Hydroxy Carbamazepine Glucuronide diffusion extracellular to periplasm
   2-Hydroxy Carbamazepine Glucuronide [extracellular space] ⇌ 2-Hydroxy Carbamazepine Glucuronide [periplasm]

34. Glucuronate transport in via proton symport 2-Hydroxy Carbamazepine Glucuronide, periplasmatic
   2-Hydroxy Carbamazepine Glucuronide [periplasm] + proton [periplasm] → 2-Hydroxy Carbamazepine Glucuronide [cytosol] + proton [cytosol]

35. beta-glucuronidase reaction product export 2-Hydroxycarbamazepine, periplasmatic
   2-Hydroxycarbamazepine [cytosol] → 2-Hydroxycarbamazepine [periplasm]

36. 2-Hydroxycarbamazepine diffusion extracellular to periplasm
   2-Hydroxycarbamazepine [extracellular space] ⇌ 2-Hydroxycarbamazepine [periplasm]

37. 2-Hydroxymetronidazole Glucuronide diffusion extracellular to periplasm
   2-Hydroxymetronidazole Glucuronide [extracellular space] ⇌ 2-Hydroxymetronidazole Glucuronide [periplasm]

38. Glucuronate transport in via proton symport 2-Hydroxymetronidazole Glucuronide, periplasmatic
   2-Hydroxymetronidazole Glucuronide [periplasm] + proton [periplasm] → 2-Hydroxymetronidazole Glucuronide [cytosol] + proton [cytosol]

39. beta-glucuronidase reaction product export 2-Hydroxymetronidazole, periplasmatic
   2-Hydroxymetronidazole [cytosol] → 2-Hydroxymetronidazole [periplasm]

40. 2-Hydroxymetronidazole diffusion extracellular to periplasm
   2-Hydroxymetronidazole [extracellular space] ⇌ 2-Hydroxymetronidazole [periplasm]

41. (3,4-dihydroxyphenyl)acetate diffusion extracellular to periplasm
   (3,4-dihydroxyphenyl)acetate [extracellular space] ⇌ (3,4-dihydroxyphenyl)acetate [periplasm]

42. (3,4-dihydroxyphenyl)acetate transport in via proton symport reversible, periplasmatic
   (3,4-dihydroxyphenyl)acetate [periplasm] + proton [periplasm] ⇌ (3,4-dihydroxyphenyl)acetate [cytosol] + proton [cytosol]

43. 3-hydroxy S-ibuprofen-glucuronide diffusion extracellular to periplasm
   3-hydroxy S-ibuprofen-glucuronide [extracellular space] ⇌ 3-hydroxy S-ibuprofen-glucuronide [periplasm]

44. Glucuronate transport in via proton symport (in),3-hydroxy S-ibuprofen-glucuronide, periplasmatic
   3-hydroxy S-ibuprofen-glucuronide [periplasm] + proton [periplasm] → 3-hydroxy S-ibuprofen-glucuronide [cytosol] + proton [cytosol]

45. beta-glucuronidase reaction product export,3-hydroxy S-ibuprofen, periplasmatic
   3-hydroxy S-ibuprofen [cytosol] → 3-hydroxy S-ibuprofen [periplasm]

46. 3-hydroxy S-ibuprofen diffusion extracellular to periplasm
   3-hydroxy S-ibuprofen [extracellular space] ⇌ 3-hydroxy S-ibuprofen [periplasm]

47. 3-Hydroxyphenylacetate diffusion extracellular to periplasm
   3-Hydroxyphenylacetate [extracellular space] ⇌ 3-Hydroxyphenylacetate [periplasm]

48. 3-Hydroxyphenylacetate transport in via proton symport reversible, periplasmatic
   3-Hydroxyphenylacetate [periplasm] + proton [periplasm] ⇌ 3-Hydroxyphenylacetate [cytosol] + proton [cytosol]

49. beta-glucuronidase reaction product export 3-methoxy-acetaminophen, periplasmatic
   3-methoxy-acetaminophen [cytosol] → 3-methoxy-acetaminophen [periplasm]

50. 3-methoxy-acetaminophen diffusion extracellular to periplasm
   3-methoxy-acetaminophen [extracellular space] ⇌ 3-methoxy-acetaminophen [periplasm]

51. 3-Hydroxy Carbamazepine Glucuronide diffusion extracellular to periplasm
   3-Hydroxy Carbamazepine Glucuronide [extracellular space] ⇌ 3-Hydroxy Carbamazepine Glucuronide [periplasm]

52. Glucuronate transport in via proton symport 3-Hydroxy Carbamazepine Glucuronide, periplasmatic
   3-Hydroxy Carbamazepine Glucuronide [periplasm] + proton [periplasm] → 3-Hydroxy Carbamazepine Glucuronide [cytosol] + proton [cytosol]

53. beta-glucuronidase reaction product export 3-Hydroxycarbamazepine, periplasmatic
   3-Hydroxycarbamazepine [cytosol] → 3-Hydroxycarbamazepine [periplasm]

54. 3-Hydroxycarbamazepine diffusion extracellular to periplasm
   3-Hydroxycarbamazepine [extracellular space] ⇌ 3-Hydroxycarbamazepine [periplasm]

55. 3-Hydroxydesloratadine Glucuronide diffusion extracellular to periplasm
   3-Hydroxydesloratadine Glucuronide [extracellular space] ⇌ 3-Hydroxydesloratadine Glucuronide [periplasm]

56. Glucuronate transport in via proton symport 3-Hydroxydesloratadine Glucuronide, periplasmatic
   3-Hydroxydesloratadine Glucuronide [periplasm] + proton [periplasm] → 3-Hydroxydesloratadine Glucuronide [cytosol] + proton [cytosol]

57. beta-glucuronidase reaction product export 3-Hydroxydesloratadine, periplasmatic
   3-Hydroxydesloratadine [cytosol] → 3-Hydroxydesloratadine [periplasm]

58. 3-Hydroxydesloratadine diffusion extracellular to periplasm
   3-Hydroxydesloratadine [extracellular space] ⇌ 3-Hydroxydesloratadine [periplasm]

59. 3-Hydroxy N-Desethylamiodarone Glucuronide (3-Hydroxy_MDEA_Glc) (M15) diffusion extracellular to periplasm
   3-Hydroxy N-Desethylamiodarone Glucuronide (3-Hydroxy_MDEA_Glc) (M15) [extracellular space] ⇌ 3-Hydroxy N-Desethylamiodarone Glucuronide (3-Hydroxy_MDEA_Glc) (M15) [periplasm]

60. Glucuronate transport in via proton symport 3-Hydroxy N-Desethylamiodarone Glucuronide (3-Hydroxy_MDEA_Glc) (M15), periplasmatic
   3-Hydroxy N-Desethylamiodarone Glucuronide (3-Hydroxy_MDEA_Glc) (M15) [periplasm] + proton [periplasm] → 3-Hydroxy N-Desethylamiodarone Glucuronide (3-Hydroxy_MDEA_Glc) (M15) [cytosol] + proton [cytosol]

61. beta-glucuronidase reaction product export 3-Hydroxy N-Desethylamiodarone (3-Hydroxy_MDEA) (M8), periplasmatic
   3-Hydroxy N-Desethylamiodarone (3-Hydroxy_MDEA) (M8) [cytosol] → 3-Hydroxy N-Desethylamiodarone (3-Hydroxy_MDEA) (M8) [periplasm]

62. 3-Hydroxy N-Desethylamiodarone (3-Hydroxy_MDEA) (M8) diffusion extracellular to periplasm
   3-Hydroxy N-Desethylamiodarone (3-Hydroxy_MDEA) (M8) [extracellular space] ⇌ 3-Hydroxy N-Desethylamiodarone (3-Hydroxy_MDEA) (M8) [periplasm]

63. 3-Hydroxymorphinan O-Glucuronide diffusion extracellular to periplasm
   3-Hydroxymorphinan O-Glucuronide [extracellular space] ⇌ 3-Hydroxymorphinan O-Glucuronide [periplasm]

64. Glucuronate transport in via proton symport 3-Hydroxymorphinan O-Glucuronide, periplasmatic
   3-Hydroxymorphinan O-Glucuronide [periplasm] + proton [periplasm] → 3-Hydroxymorphinan O-Glucuronide [cytosol] + proton [cytosol]

65. beta-glucuronidase reaction product export 3-Hydroxymorphinan, periplasmatic
   3-Hydroxymorphinan [cytosol] → 3-Hydroxymorphinan [periplasm]

66. 3-Hydroxymorphinan diffusion extracellular to periplasm
   3-Hydroxymorphinan [extracellular space] ⇌ 3-Hydroxymorphinan [periplasm]

67. 4-Aminobutanoate diffusion extracellular to periplasm
   4-Aminobutanoate [extracellular space] ⇌ 4-Aminobutanoate [periplasm]

68. 4-aminobutyrate reversible transport in via proton symport, irreversible, periplasmatic
   4-Aminobutanoate [periplasm] + proton [periplasm] → 4-Aminobutanoate [cytosol] + proton [cytosol]

69. 4-aminobutyrate/glutamate antiport, periplasmatic
   4-Aminobutanoate [cytosol] + L-glutamate [periplasm] ⇌ 4-Aminobutanoate [periplasm] + L-glutamate [cytosol]

70. 4-Aminobenzoate diffusion extracellular to periplasm
   4-Aminobenzoate [extracellular space] ⇌ 4-Aminobenzoate [periplasm]

71. 4-aminobenzoic acid transport via proton symport, periplasmatic
   4-Aminobenzoate [periplasm] + proton [periplasm] → 4-Aminobenzoate [cytosol] + proton [cytosol]

72. 4-Dehydroxytempol 1-O-Glucuronide diffusion extracellular to periplasm
   4-Dehydroxytempol 1-O-Glucuronide [extracellular space] ⇌ 4-Dehydroxytempol 1-O-Glucuronide [periplasm]

73. Glucuronate transport in via proton symport 4-Dehydroxytempol 1-O-Glucuronide, periplasmatic
   4-Dehydroxytempol 1-O-Glucuronide [periplasm] + proton [periplasm] → 4-Dehydroxytempol 1-O-Glucuronide [cytosol] + proton [cytosol]

74. beta-glucuronidase reaction product export 4-Dehydroxytempol, periplasmatic
   4-Dehydroxytempol [cytosol] → 4-Dehydroxytempol [periplasm]

75. 4-Dehydroxytempol diffusion extracellular to periplasm
   4-Dehydroxytempol [extracellular space] ⇌ 4-Dehydroxytempol [periplasm]

76. 4-OH-midazolam-glucuronide diffusion extracellular to periplasm
   4-OH-midazolam-glucuronide [extracellular space] ⇌ 4-OH-midazolam-glucuronide [periplasm]

77. Glucuronate transport in via proton symport 4-OH-midazolam-glucuronide, periplasmatic
   4-OH-midazolam-glucuronide [periplasm] + proton [periplasm] → 4-OH-midazolam-glucuronide [cytosol] + proton [cytosol]

78. beta-glucuronidase reaction product export 4-OH-midazolam, periplasmatic
   4-OH-midazolam [cytosol] → 4-OH-midazolam [periplasm]

79. 4-OH-midazolam diffusion extracellular to periplasm
   4-OH-midazolam [extracellular space] ⇌ 4-OH-midazolam [periplasm]

80. 4-Hydroxydiclofenac Glucuronide diffusion extracellular to periplasm
   4-Hydroxydiclofenac Glucuronide [extracellular space] ⇌ 4-Hydroxydiclofenac Glucuronide [periplasm]

81. Glucuronate transport in via proton symport 4-Hydroxydiclofenac Glucuronide, periplasmatic
   4-Hydroxydiclofenac Glucuronide [periplasm] + proton [periplasm] → 4-Hydroxydiclofenac Glucuronide [cytosol] + proton [cytosol]

82. beta-glucuronidase reaction product export 4-Hydroxydiclofenac, periplasmatic
   4-Hydroxydiclofenac [cytosol] → 4-Hydroxydiclofenac [periplasm]

83. 4-Hydroxydiclofenac diffusion extracellular to periplasm
   4-Hydroxydiclofenac [extracellular space] ⇌ 4-Hydroxydiclofenac [periplasm]

84. 4-Hydroxybenzyl Ketoprofen Glucuronide diffusion extracellular to periplasm
   4-Hydroxybenzyl Ketoprofen Glucuronide [extracellular space] ⇌ 4-Hydroxybenzyl Ketoprofen Glucuronide [periplasm]

85. Glucuronate transport in via proton symport 4-Hydroxybenzyl Ketoprofen Glucuronide, periplasmatic
   4-Hydroxybenzyl Ketoprofen Glucuronide [periplasm] + proton [periplasm] → 4-Hydroxybenzyl Ketoprofen Glucuronide [cytosol] + proton [cytosol]

86. beta-glucuronidase reaction product export 4-Hydroxybenzyl Ketoprofen, periplasmatic
   4-Hydroxybenzyl Ketoprofen [cytosol] → 4-Hydroxybenzyl Ketoprofen [periplasm]

87. 4-Hydroxybenzyl Ketoprofen diffusion extracellular to periplasm
   4-Hydroxybenzyl Ketoprofen [extracellular space] ⇌ 4-Hydroxybenzyl Ketoprofen [periplasm]

88. 4-Hydroxy Levamisole Glucuronide diffusion extracellular to periplasm
   4-Hydroxy Levamisole Glucuronide [extracellular space] ⇌ 4-Hydroxy Levamisole Glucuronide [periplasm]

89. Glucuronate transport in via proton symport 4-Hydroxy Levamisole Glucuronide, periplasmatic
   4-Hydroxy Levamisole Glucuronide [periplasm] + proton [periplasm] → 4-Hydroxy Levamisole Glucuronide [cytosol] + proton [cytosol]

90. beta-glucuronidase reaction product export 4-Hydroxy Levamisole (M1), periplasmatic
   4-Hydroxy Levamisole (M1) [cytosol] → 4-Hydroxy Levamisole (M1) [periplasm]

91. 4-Hydroxy Levamisole (M1) diffusion extracellular to periplasm
   4-Hydroxy Levamisole (M1) [extracellular space] ⇌ 4-Hydroxy Levamisole (M1) [periplasm]

92. 4-Hydroxymethamphetamine Glucuronide diffusion extracellular to periplasm
   4-Hydroxymethamphetamine Glucuronide [extracellular space] ⇌ 4-Hydroxymethamphetamine Glucuronide [periplasm]

93. Glucuronate transport in via proton symport 4-Hydroxymethamphetamine Glucuronide, periplasmatic
   4-Hydroxymethamphetamine Glucuronide [periplasm] + proton [periplasm] → 4-Hydroxymethamphetamine Glucuronide [cytosol] + proton [cytosol]

94. beta-glucuronidase reaction product export 4-Hydroxymethamphetamine, periplasmatic
   4-Hydroxymethamphetamine [cytosol] → 4-Hydroxymethamphetamine [periplasm]

95. 4-Hydroxymethamphetamine diffusion extracellular to periplasm
   4-Hydroxymethamphetamine [extracellular space] ⇌ 4-Hydroxymethamphetamine [periplasm]

96. 4-Hydroxypropranolol Glucuronide diffusion extracellular to periplasm
   4-Hydroxypropranolol Glucuronide [extracellular space] ⇌ 4-Hydroxypropranolol Glucuronide [periplasm]

97. Glucuronate transport in via proton symport 4-Hydroxypropranolol Glucuronide, periplasmatic
   4-Hydroxypropranolol Glucuronide [periplasm] + proton [periplasm] → 4-Hydroxypropranolol Glucuronide [cytosol] + proton [cytosol]

98. beta-glucuronidase reaction product export 4-Hydroxypropanolol, periplasmatic
   4-Hydroxypropanolol [cytosol] → 4-Hydroxypropanolol [periplasm]

99. 4-Hydroxypropanolol diffusion extracellular to periplasm
   4-Hydroxypropanolol [extracellular space] ⇌ 4-Hydroxypropanolol [periplasm]

100. 4-Hydroxy Triazolam Glucuronide diffusion extracellular to periplasm
   4-Hydroxy Triazolam Glucuronide [extracellular space] ⇌ 4-Hydroxy Triazolam Glucuronide [periplasm]

101. Glucuronate transport in via proton symport 4-Hydroxy Triazolam Glucuronide, periplasmatic
   4-Hydroxy Triazolam Glucuronide [periplasm] + proton [periplasm] → 4-Hydroxy Triazolam Glucuronide [cytosol] + proton [cytosol]

102. beta-glucuronidase reaction product export 4-Hydroxytriazolam, periplasmatic
   4-Hydroxytriazolam [cytosol] → 4-Hydroxytriazolam [periplasm]

103. 4-Hydroxytriazolam diffusion extracellular to periplasm
   4-Hydroxytriazolam [extracellular space] ⇌ 4-Hydroxytriazolam [periplasm]

104. 4-Hydroxyvoriconazole Glucuronide diffusion extracellular to periplasm
   4-Hydroxyvoriconazole Glucuronide [extracellular space] ⇌ 4-Hydroxyvoriconazole Glucuronide [periplasm]

105. Glucuronate transport in via proton symport 4-Hydroxyvoriconazole Glucuronide, periplasmatic
   4-Hydroxyvoriconazole Glucuronide [periplasm] + proton [periplasm] → 4-Hydroxyvoriconazole Glucuronide [cytosol] + proton [cytosol]

106. beta-glucuronidase reaction product export 4-Hydroxyvoriconazole, periplasmatic
   4-Hydroxyvoriconazole [cytosol] → 4-Hydroxyvoriconazole [periplasm]

107. 4-Hydroxyvoriconazole diffusion extracellular to periplasm
   4-Hydroxyvoriconazole [extracellular space] ⇌ 4-Hydroxyvoriconazole [periplasm]

108. 5-aminosalicylic acid (Mesalamine) diffusion extracellular to periplasm
   5-Aminosalicylic Acid (Mesalamine) [extracellular space] ⇌ 5-Aminosalicylic Acid (Mesalamine) [periplasm]

109. 5-aminosalicylic acid permease, periplasmatic
   5-Aminosalicylic Acid (Mesalamine) [periplasm] ⇌ 5-Aminosalicylic Acid (Mesalamine) [cytosol]

110. 5-Fluorouracil diffusion extracellular to periplasm
   5-Fluorouracil [extracellular space] ⇌ 5-Fluorouracil [periplasm]

111. 5-Fluorouracil transport via Faciliated Diffusion, periplasmatic
   5-Fluorouracil [periplasm] ⇌ 5-Fluorouracil [cytosol]

112. 5-Methyltetrahydrofolate diffusion extracellular to periplasm
   5-Methyltetrahydrofolate [extracellular space] ⇌ 5-Methyltetrahydrofolate [periplasm]

113. 5-hydroxy-fluvastatin-glucuronide diffusion extracellular to periplasm
   5-hydroxy-fluvastatin-glucuronide [extracellular space] ⇌ 5-hydroxy-fluvastatin-glucuronide [periplasm]

114. Glucuronate transport in via proton symport 5-hydroxy-fluvastatin-glucuronide, periplasmatic
   5-hydroxy-fluvastatin-glucuronide [periplasm] + proton [periplasm] → 5-hydroxy-fluvastatin-glucuronide [cytosol] + proton [cytosol]

115. beta-glucuronidase reaction product export 5-hydroxy-fluvastatin, periplasmatic
   5-hydroxy-fluvastatin [cytosol] → 5-hydroxy-fluvastatin [periplasm]

116. 5-hydroxy-fluvastatin diffusion extracellular to periplasm
   5-hydroxy-fluvastatin [extracellular space] ⇌ 5-hydroxy-fluvastatin [periplasm]

117. 5-Hydroxy-Sulfapyridine-O-Glucuronide diffusion extracellular to periplasm
   5-Hydroxy-Sulfapyridine-O-Glucuronide [extracellular space] ⇌ 5-Hydroxy-Sulfapyridine-O-Glucuronide [periplasm]

118. Glucuronate transport in via proton symport 5-Hydroxy-Sulfapyridine-O-Glucuronide, periplasmatic
   5-Hydroxy-Sulfapyridine-O-Glucuronide [periplasm] + proton [periplasm] → 5-Hydroxy-Sulfapyridine-O-Glucuronide [cytosol] + proton [cytosol]

119. beta-glucuronidase reaction product export 5-Hydroxy-Sulfapyridine, periplasmatic
   5-Hydroxy-Sulfapyridine [cytosol] → 5-Hydroxy-Sulfapyridine [periplasm]

120. 5-Hydroxy-Sulfapyridine diffusion extracellular to periplasm
   5-Hydroxy-Sulfapyridine [extracellular space] ⇌ 5-Hydroxy-Sulfapyridine [periplasm]

121. 6-beta-OH-gliclazide-glucuronide diffusion extracellular to periplasm
   6-beta-OH-gliclazide-glucuronide [extracellular space] ⇌ 6-beta-OH-gliclazide-glucuronide [periplasm]

122. Glucuronate transport in via proton symport 6-beta-OH-gliclazide-glucuronide, periplasmatic
   6-beta-OH-gliclazide-glucuronide [periplasm] + proton [periplasm] → 6-beta-OH-gliclazide-glucuronide [cytosol] + proton [cytosol]

123. beta-glucuronidase reaction product export 6-beta-OH-gliclazide, periplasmatic
   6-beta-OH-gliclazide [cytosol] → 6-beta-OH-gliclazide [periplasm]

124. 6-beta-OH-gliclazide diffusion extracellular to periplasm
   6-beta-OH-gliclazide [extracellular space] ⇌ 6-beta-OH-gliclazide [periplasm]

125. 6-hydroxy-fluvastatin-glucuronide diffusion extracellular to periplasm
   6-hydroxy-fluvastatin-glucuronide [extracellular space] ⇌ 6-hydroxy-fluvastatin-glucuronide [periplasm]

126. Glucuronate transport in via proton symport 6-hydroxy-fluvastatin-glucuronide, periplasmatic
   6-hydroxy-fluvastatin-glucuronide [periplasm] + proton [periplasm] → 6-hydroxy-fluvastatin-glucuronide [cytosol] + proton [cytosol]

127. beta-glucuronidase reaction product export 6-hydroxy-fluvastatin, periplasmatic
   6-hydroxy-fluvastatin [cytosol] → 6-hydroxy-fluvastatin [periplasm]

128. 6-hydroxy-fluvastatin diffusion extracellular to periplasm
   6-hydroxy-fluvastatin [extracellular space] ⇌ 6-hydroxy-fluvastatin [periplasm]

129. 7-Aminoclonazepam diffusion extracellular to periplasm
   7-Aminoclonazepam [extracellular space] ⇌ 7-Aminoclonazepam [periplasm]

130. 7-beta-OH-gliclazide-glucuronide diffusion extracellular to periplasm
   7-beta-OH-gliclazide-glucuronide [extracellular space] ⇌ 7-beta-OH-gliclazide-glucuronide [periplasm]

131. Glucuronate transport in via proton symport (in),7-beta-OH-gliclazide-glucuronide, periplasmatic
   7-beta-OH-gliclazide-glucuronide [periplasm] + proton [periplasm] → 7-beta-OH-gliclazide-glucuronide [cytosol] + proton [cytosol]

132. beta-glucuronidase reaction product export,7-beta-OH-gliclazide, periplasmatic
   7-beta-OH-gliclazide [cytosol] → 7-beta-OH-gliclazide [periplasm]

133. 7-beta-OH-gliclazide diffusion extracellular to periplasm
   7-beta-OH-gliclazide [extracellular space] ⇌ 7-beta-OH-gliclazide [periplasm]

134. 7-Dehydrochenodeoxycholate diffusion extracellular to periplasm
   7-Dehydrochenodeoxycholate [extracellular space] ⇌ 7-Dehydrochenodeoxycholate [periplasm]

135. 3alpha,12alpha-Dihydroxy-7-oxo-5beta-cholanate diffusion extracellular to periplasm
   3alpha,12alpha-Dihydroxy-7-oxo-5beta-cholanate [extracellular space] ⇌ 3alpha,12alpha-Dihydroxy-7-oxo-5beta-cholanate [periplasm]

136. Bile acid transport, 7-Dehydrocholate, periplasmatic
   3alpha,12alpha-Dihydroxy-7-oxo-5beta-cholanate [periplasm] + proton [periplasm] ⇌ 3alpha,12alpha-Dihydroxy-7-oxo-5beta-cholanate [cytosol] + proton [cytosol]

137. 7-hydroxy-Efavirenz Glucuronide diffusion extracellular to periplasm
   7-hydroxy-Efavirenz Glucuronide [extracellular space] ⇌ 7-hydroxy-Efavirenz Glucuronide [periplasm]

138. Glucuronate transport in via proton symport 7-hydroxy-Efavirenz Glucuronide, periplasmatic
   7-hydroxy-Efavirenz Glucuronide [periplasm] + proton [periplasm] → 7-hydroxy-Efavirenz Glucuronide [cytosol] + proton [cytosol]

139. beta-glucuronidase reaction product export 7-hydroxy-Efavirenz, periplasmatic
   7-hydroxy-Efavirenz [cytosol] → 7-hydroxy-Efavirenz [periplasm]

140. 7-hydroxy-Efavirenz diffusion extracellular to periplasm
   7-hydroxy-Efavirenz [extracellular space] ⇌ 7-hydroxy-Efavirenz [periplasm]

141. 8,14-Dihydroxyefavirenz Glucuronide diffusion extracellular to periplasm
   8,14-Dihydroxyefavirenz Glucuronide [extracellular space] ⇌ 8,14-Dihydroxyefavirenz Glucuronide [periplasm]

142. Glucuronate transport in via proton symport 8 14-Dihydroxyefavirenz Glucuronide, periplasmatic
   8,14-Dihydroxyefavirenz Glucuronide [periplasm] + proton [periplasm] → 8,14-Dihydroxyefavirenz Glucuronide [cytosol] + proton [cytosol]

143. beta-glucuronidase reaction product export 8 14-Dihydroxyefavirenz, periplasmatic
   8,14-Dihydroxyefavirenz [cytosol] → 8,14-Dihydroxyefavirenz [periplasm]

144. 8,14-Dihydroxyefavirenz diffusion extracellular to periplasm
   8,14-Dihydroxyefavirenz [extracellular space] ⇌ 8,14-Dihydroxyefavirenz [periplasm]

145. 8-hydroxy-Efavirenz Glucuronide diffusion extracellular to periplasm
   8-hydroxy-Efavirenz Glucuronide [extracellular space] ⇌ 8-hydroxy-Efavirenz Glucuronide [periplasm]

146. Glucuronate transport in via proton symport 8-hydroxy-Efavirenz Glucuronide, periplasmatic
   8-hydroxy-Efavirenz Glucuronide [periplasm] + proton [periplasm] → 8-hydroxy-Efavirenz Glucuronide [cytosol] + proton [cytosol]

147. beta-glucuronidase reaction product export 8-hydroxy-Efavirenz, periplasmatic
   8-hydroxy-Efavirenz [cytosol] → 8-hydroxy-Efavirenz [periplasm]

148. 8-hydroxy-Efavirenz diffusion extracellular to periplasm
   8-hydroxy-Efavirenz [extracellular space] ⇌ 8-hydroxy-Efavirenz [periplasm]

149. N-Acetyl-5-Aminosalicylic Acid permease, periplasmatic
   N-Acetyl-5-Aminosalicylic Acid [cytosol] ⇌ N-Acetyl-5-Aminosalicylic Acid [periplasm]

150. N-Acetyl-5-Aminosalicylic Acid diffusion extracellular to periplasm
   N-Acetyl-5-Aminosalicylic Acid [extracellular space] ⇌ N-Acetyl-5-Aminosalicylic Acid [periplasm]

151. acetoacetate diffusion extracellular to periplasm
   Acetoacetate [extracellular space] ⇌ Acetoacetate [periplasm]

152. Acetoacetate Transport via Proton Symport, periplasmatic
   Acetoacetate [periplasm] + proton [periplasm] ⇌ Acetoacetate [cytosol] + proton [cytosol]

153. acetaldehyde diffusion extracellular to periplasm
   Acetaldehyde [extracellular space] ⇌ Acetaldehyde [periplasm]

154. Acetaldehyde Reversible Transport, periplasmatic
   Acetaldehyde [periplasm] ⇌ Acetaldehyde [cytosol]

155. N-acetyl-D-glucosamine diffusion extracellular to periplasm
   N-acetyl-D-glucosamine [extracellular space] ⇌ N-acetyl-D-glucosamine [periplasm]

156. N-Acetyl-D-glucosamine transport via PEP:Pyr PTS, periplasmatic
   N-acetyl-D-glucosamine [periplasm] + Phosphoenolpyruvate [cytosol] → N-acetyl-D-glucosamine 6-phosphate(2-) [cytosol] + Pyruvate [cytosol]

157. N-Acetylisoniazid permease, periplasmatic
   N-Acetylisoniazid [cytosol] ⇌ N-Acetylisoniazid [periplasm]

158. N-Acetylisoniazid diffusion extracellular to periplasm
   N-Acetylisoniazid [extracellular space] ⇌ N-Acetylisoniazid [periplasm]

159. Acetaminophen glucuronide diffusion extracellular to periplasm
   Acetaminophen glucuronide [extracellular space] ⇌ Acetaminophen glucuronide [periplasm]

160. Glucuronate transport in via proton symport Acetaminophen glucuronide, periplasmatic
   Acetaminophen glucuronide [periplasm] + proton [periplasm] → Acetaminophen glucuronide [cytosol] + proton [cytosol]

161. Acetaminophen Glucuronide diffusion extracellular to periplasm
   Acetaminophen Glucuronide [extracellular space] ⇌ Acetaminophen Glucuronide [periplasm]

162. Glucuronate transport in via proton symport Acetaminophen Glucuronide, periplasmatic
   Acetaminophen Glucuronide [periplasm] + proton [periplasm] → Acetaminophen Glucuronide [cytosol] + proton [cytosol]

163. beta-glucuronidase reaction product export Acetaminophen, periplasmatic
   acetaminophen/ paracetamol [cytosol] → acetaminophen/ paracetamol [periplasm]

164. acetaminophen/ paracetamol diffusion extracellular to periplasm
   acetaminophen/ paracetamol [extracellular space] ⇌ acetaminophen/ paracetamol [periplasm]

165. Acetyl 4-Aminobenzoylglycine Glucuronide diffusion extracellular to periplasm
   Acetyl 4-Aminobenzoylglycine Glucuronide [extracellular space] ⇌ Acetyl 4-Aminobenzoylglycine Glucuronide [periplasm]

166. Glucuronate transport in via proton symport Acetyl 4-Aminobenzoylglycine Glucuronide, periplasmatic
   Acetyl 4-Aminobenzoylglycine Glucuronide [periplasm] + proton [periplasm] → Acetyl 4-Aminobenzoylglycine Glucuronide [cytosol] + proton [cytosol]

167. beta-glucuronidase reaction product export Acetyl 4-Aminobenzoylglycine, periplasmatic
   Acetyl 4-Aminobenzoylglycine [cytosol] → Acetyl 4-Aminobenzoylglycine [periplasm]

168. Acetyl 4-Aminobenzoylglycine diffusion extracellular to periplasm
   Acetyl 4-Aminobenzoylglycine [extracellular space] ⇌ Acetyl 4-Aminobenzoylglycine [periplasm]

169. acetate diffusion extracellular to periplasm
   Acetate [extracellular space] ⇌ Acetate [periplasm]

170. acetate transporter, periplasmatic
   Acetate [periplasm] ⇌ Acetate [cytosol]

171. Adenosine diffusion extracellular to periplasm
   Adenosine [extracellular space] ⇌ Adenosine [periplasm]

172. Adenosine Transport Cnt3, periplasmatic
   Adenosine [periplasm] + proton [periplasm] ⇌ Adenosine [cytosol] + proton [cytosol]

173. Adenosylcobalamin diffusion extracellular to periplasm
   Adenosylcobalamin [extracellular space] ⇌ Adenosylcobalamin [periplasm]

174. Adenosylcobalamin transport via ABC system, periplasmatic
   Adenosylcobalamin [periplasm] + ATP [cytosol] + Water [cytosol] → Adenosylcobalamin [cytosol] + ADP [cytosol] + proton [cytosol] + hydrogenphosphate [cytosol]

175. Release of B12 by SIMPle Diffusion, periplasmatic
   Adenosylcobalamin [cytosol] → Adenosylcobalamin [periplasm]

176. 2-Oxoglutarate diffusion extracellular to periplasm
   2-Oxoglutarate [extracellular space] ⇌ 2-Oxoglutarate [periplasm]

177. 2-oxoglutarate reversible transport via symport, periplasmatic
   2-Oxoglutarate [periplasm] + proton [periplasm] ⇌ 2-Oxoglutarate [cytosol] + proton [cytosol]

178. L-alanyl-L-aspartate diffusion extracellular to periplasm
   L-alanyl-L-aspartate [extracellular space] ⇌ L-alanyl-L-aspartate [periplasm]

179. L-alanyl-L-aspartate transport via ABC system, periplasmatic
   L-alanyl-L-aspartate [periplasm] + ATP [cytosol] + Water [cytosol] → ADP [cytosol] + L-alanyl-L-aspartate [cytosol] + proton [cytosol] + hydrogenphosphate [cytosol]